# Cardiolipin Biosynthesis CL(18:1(9Z)/22:5(7Z,10Z,13Z,16Z,19Z)/20:3(11Z,14Z,17Z)/20:5(5Z,8Z,11Z,14Z,17Z)) (SMP0293669)

Organism: Mus musculus
Category: Metabolite Pathway / Metabolic

## Description
Cardiolipin (CL) is an important component of the inner mitochondrial membrane where it constitutes about 20% of the total lipid composition. It is essential for the optimal function of numerous enzymes that are involved in mitochondrial energy metabolism (Wikipedia). Cardiolipin biosynthesis occurs mainly in the mitochondria, but there also exists an alternative synthesis route for CDP-diacylglycerol that takes place in the endoplasmic reticulum. This second route may supplement this pathway. All membrane-localized enzymes are coloured dark green in the image. First, dihydroxyacetone phosphate (or glycerone phosphate) from glycolysis is used by the cytosolic enzyme glycerol-3-phosphate dehydrogenase [NAD(+)] to synthesize sn-glycerol 3-phosphate. Second, the mitochondrial outer membrane enzyme glycerol-3-phosphate acyltransferase esterifies an acyl-group to the sn-1 position of sn-glycerol 3-phosphate to form 1-acyl-sn-glycerol 3-phosphate (lysophosphatidic acid or LPA). Third, the enzyme 1-acyl-sn-glycerol-3-phosphate acyltransferase converts LPA into phosphatidic acid (PA or 1,2-diacyl-sn-glycerol 3-phosphate) by esterifying an acyl-group to the sn-2 position of the glycerol backbone. PA is then transferred to the inner mitochondrial membrane to continue cardiolipin synthesis. Fourth, magnesium-dependent phosphatidate cytidylyltransferase catalyzes the conversion of PA into CDP-diacylglycerol. Fifth, CDP-diacylglycerol--glycerol-3-phosphate 3-phosphatidyltransferase synthesizes phosphatidylglycerophosphate (PGP). Sixth, phosphatidylglycerophosphatase and protein-tyrosine phosphatase dephosphorylates PGP to form phosphatidylglycerol (PG). Last, cardiolipin synthase catalyzes the synthesis of cardiolipin by transferring a phosphatidyl group from a second CDP-diacylglycerol to PG. It requires a divalent metal cation cofactor.

## Reactions among these elements
1. Dihydroxyacetone phosphate + NADH => Glycerol 3-phosphate + NAD; enzyme: Glycerol-3-phosphate dehydrogenase [NAD(+)], cytoplasmic (Gpd1)
2. Oleoyl-CoA + Glycerol 3-phosphate => Coenzyme A + LysoPA(18:1(9Z)/0:0); enzyme: Glycerol-3-phosphate acyltransferase (Gpam), glycerol-3-phosphate acyltransferase
3. LysoPA(18:1(9Z)/0:0) + Clupanodonoyl-CoA => PA(18:1(9Z)/22:5(7Z,10Z,13Z,16Z,19Z)) + Coenzyme A; enzyme: 1-Acyl-sn-glycerol-3-phosphate acyltransferase epsilon (Agpat5)
4. Cytidine triphosphate + PA(18:1(9Z)/22:5(7Z,10Z,13Z,16Z,19Z)) => Pyrophosphate + CDP-DG(18:1(9Z)/22:5(7Z,10Z,13Z,16Z,19Z)); enzyme: Phosphatidate cytidylyltransferase 2 (Cds2)
5. CDP-DG(18:1(9Z)/22:5(7Z,10Z,13Z,16Z,19Z)) + Glycerol 3-phosphate => PGP(18:1(9Z)/22:5(7Z,10Z,13Z,16Z,19Z)) + Cytidine monophosphate; enzyme: CDP-diacylglycerol--glycerol-3-phosphate 3-phosphatidyltransferase, mitochondrial (Pgs1)

## Proteins
Glycerol-3-phosphate dehydrogenase [NAD(+)], cytoplasmic (Gpd1, P13707); Glycerol-3-phosphate dehydrogenase [NAD(+)], cytoplasmic (Gpd1, Q5DTS5); 1-Acyl-sn-glycerol-3-phosphate acyltransferase epsilon (Agpat5, Q9D1E8); 1-acyl-sn-glycerol-3-phosphate acyltransferase epsilon (Agpat5, Q8CGN6); Phosphatidate cytidylyltransferase 2 (Cds2, Q99L43); Phosphatidate cytidylyltransferase 2 (Cds2, Q6NSU1); CDP-diacylglycerol--glycerol-3-phosphate 3-phosphatidyltransferase, mitochondrial (Pgs1, Q8BHF7); CDP-diacylglycerol--glycerol-3-phosphate 3-phosphatidyltransferase, mitochondrial (Pgs1, Q8R4R7); Phosphatidylglycerophosphatase and protein-tyrosine phosphatase 1 (Ptpmt1, Q66GT5); Phosphatidylglycerophosphatase and protein-tyrosine phosphatase 1 (Ptpmt1, Q9D622); Glycerol-3-phosphate acyltransferase; Cardiolipin synthase

## Genes in the diagram
Gpam, Crls1

## Metabolites
CDP-DG(18:1(9Z)/22:5(7Z,10Z,13Z,16Z,19Z)); Clupanodonoyl-CoA; Coenzyme A; Cytidine monophosphate; Cytidine triphosphate; Dihydroxyacetone phosphate; Glycerol 3-phosphate; Hydrogen Ion; LysoPA(18:1(9Z)/0:0); NAD; NADH; Oleoyl-CoA; PA(18:1(9Z)/22:5(7Z,10Z,13Z,16Z,19Z)); PG(16:0/16:0); PGP(18:1(9Z)/22:5(7Z,10Z,13Z,16Z,19Z)); Phosphate; Pyrophosphate; Water

## References
PMID 3027100, PMID 3755721, PMID 3015943, PMID 1721057, PMID 16682971, PMID 16141072